AGORA2 Klebsiella pneumoniae subsp pneumoniae KPNIH19: Exchange and demand reactions
Organism: Klebsiella pneumoniae subsp pneumoniae KPNIH19
2 reactions.

Boundary reactions, cytoplasm, leaves the system: N-Methyl-2-oxoglutaramate.
Boundary reactions, extracellular, both ways: mucolactone.